# Biosynthesis of secondary metabolites - Natronorubrum aibiense (part 2 of 2)
KEGG pathway nas01110
Organism: Natronorubrum aibiense (Prokaryotes > Archaea > Methanobacteriota > Natronorubrum)
Derived from the reference map by orthology, which does not show that the pathway is active here.

Further reactions
Propanoyl-CoA + Acetyl-CoA <=> 2-Methylacetoacetyl-CoA. Propanoyl-CoA + Acetyl-CoA <=> CoA + 2-Methylacetoacetyl-CoA (R00927, EC 2.3.1.16). Catalysed by acetyl-CoA acyltransferase: GCU68_04615, GCU68_16470, GCU68_17850.
cis-beta-D-Glucosyl-2-hydroxycinnamate <=> cis-2-Hydroxycinnamate. cis-beta-D-Glucosyl-2-hydroxycinnamate + H2O <=> cis-2-Hydroxycinnamate + D-Glucose (R04998, EC 3.2.1.21). Catalysed by beta-glucosidase: GCU68_20180.
Malonyl-CoA <=> Dodecanoyl-[acyl-carrier protein]. Malonyl-CoA + Acetyl-CoA <=> Dodecanoyl-[acyl-carrier protein] (R11671). Catalysed by 3-oxoacyl-[acyl-carrier protein] reductase: GCU68_00545, GCU68_01880, GCU68_02655, GCU68_03310, GCU68_04160, GCU68_09030, GCU68_11530, GCU68_12105, GCU68_18695, GCU68_19355.
L-Aspartate <=> Oxaloacetate. L-Aspartate + 2-Oxoglutarate <=> Oxaloacetate + L-Glutamate (R00355, EC 2.6.1.1). Catalysed by aspartate aminotransferase: GCU68_00965, GCU68_11235, GCU68_14450.
Oxaloacetate <=> Phosphoenolpyruvate. ATP + Oxaloacetate <=> ADP + Phosphoenolpyruvate + CO2 (R00341, EC 4.1.1.49). Catalysed by phosphoenolpyruvate carboxykinase (ATP): GCU68_13495.
Glycerone phosphate <=> sn-Glycerol 1-phosphate. sn-Glycerol 1-phosphate + NAD+ <=> Glycerone phosphate + NADH + H+ (R05679, EC 1.1.1.261). Catalysed by glycerol-1-phosphate dehydrogenase [NAD(P)+]: GCU68_02860.
sn-Glycerol 1-phosphate <=> 3-(O-Geranylgeranyl)-sn-glycerol 1-phosphate. Geranylgeranyl diphosphate + sn-Glycerol 1-phosphate <=> Diphosphate + 3-(O-Geranylgeranyl)-sn-glycerol 1-phosphate (R04158, EC 2.5.1.41). Catalysed by phosphoglycerol geranylgeranyltransferase: GCU68_01215, GCU68_12380.
3-(O-Geranylgeranyl)-sn-glycerol 1-phosphate <=> 2,3-Bis-(O-geranylgeranyl)-sn-glycerol 1-phosphate. Geranylgeranyl diphosphate + 3-(O-Geranylgeranyl)-sn-glycerol 1-phosphate <=> Diphosphate + 2,3-Bis-(O-geranylgeranyl)-sn-glycerol 1-phosphate (R04520, EC 2.5.1.42). Catalysed by geranylgeranylglycerol-phosphate geranylgeranyltransferase: GCU68_12060.
2,3-Bis-(O-geranylgeranyl)-sn-glycerol 1-phosphate <=> CDP-2,3-bis-(O-geranylgeranyl)-sn-glycerol. CTP + 2,3-Bis-(O-geranylgeranyl)-sn-glycerol 1-phosphate <=> Diphosphate + CDP-2,3-bis-(O-geranylgeranyl)-sn-glycerol (R08966, EC 2.7.7.67). Catalysed by CDP-2,3-bis-(O-geranylgeranyl)-sn-glycerol synthase: GCU68_01330.
CDP-2,3-bis-(O-geranylgeranyl)-sn-glycerol <=> 2,3-Bis-(O-geranylgeranyl)-sn-glycero-1-phospho-L-serine. CDP-2,3-bis-(O-geranylgeranyl)-sn-glycerol + L-Serine <=> CMP + 2,3-Bis-(O-geranylgeranyl)-sn-glycero-1-phospho-L-serine (R10255, EC 2.7.8.38). Catalysed by archaetidylserine synthase: GCU68_13485.
2,3-Bis-(O-geranylgeranyl)-sn-glycerol 1-phosphate <=> 2,3-Bis-(O-phytanyl)-sn-glycerol 1-phosphate. 2,3-Bis-(O-phytanyl)-sn-glycerol 1-phosphate + 8 NAD+ <=> 2,3-Bis-(O-geranylgeranyl)-sn-glycerol 1-phosphate + 8 NADH + 8 H+ (R10325, EC 1.3.1.101). Catalysed by digeranylgeranylglycerophospholipid reductase: GCU68_02695, GCU68_12755.
2,3-Bis-(O-geranylgeranyl)-sn-glycerol 1-phosphate <=> 2,3-Bis-(O-phytanyl)-sn-glycerol 1-phosphate. 2,3-Bis-(O-phytanyl)-sn-glycerol 1-phosphate + 8 NADP+ <=> 2,3-Bis-(O-geranylgeranyl)-sn-glycerol 1-phosphate + 8 NADPH + 8 H+ (R10326, EC 1.3.1.101). Catalysed by digeranylgeranylglycerophospholipid reductase: GCU68_02695, GCU68_12755.
2,3-Bis-(O-geranylgeranyl)-sn-glycerol 1-phosphate <=> 2,3-Bis-(O-phytanyl)-sn-glycerol 1-phosphate. 2,3-Bis-(O-phytanyl)-sn-glycerol 1-phosphate + Acceptor <=> 2,3-Bis-(O-geranylgeranyl)-sn-glycerol 1-phosphate + Reduced acceptor (R10331, EC 1.3.7.11). Catalysed by digeranylgeranylglycerophospholipid reductase: GCU68_02695, GCU68_12755.
Glycerone phosphate <=> sn-Glycerol 1-phosphate. sn-Glycerol 1-phosphate + NADP+ <=> Glycerone phosphate + NADPH + H+ (R05680, EC 1.1.1.261). Catalysed by glycerol-1-phosphate dehydrogenase [NAD(P)+]: GCU68_02860.
Pyruvate <=> Phosphoenolpyruvate. ATP + Pyruvate + H2O <=> AMP + Phosphoenolpyruvate + Orthophosphate (R00199, EC 2.7.9.2). Catalysed by pyruvate, water dikinase: ppsA (GCU68_10155).
Pyruvate <=> Phosphoenolpyruvate. ATP + Pyruvate <=> ADP + Phosphoenolpyruvate (R00200, EC 2.7.1.40). Catalysed by pyruvate kinase: pyk (GCU68_10185).
Pyruvate <=> Acetyl-CoA. Pyruvate + CoA + NAD+ <=> Acetyl-CoA + CO2 + NADH + H+ (R00209, EC 1.2.1.104). Catalysed by pyruvate dehydrogenase E1 component subunit alpha: pdhA (GCU68_02205), pdhA (GCU68_07585); pyruvate dehydrogenase E1 component subunit beta: GCU68_07590; dihydrolipoyl dehydrogenase: lpdA; pyruvate dehydrogenase E2 component (dihydrolipoyllysine-residue acetyltransferase): GCU68_07595.
Pyruvate <=> Acetyl-CoA. 2 Reduced ferredoxin + Acetyl-CoA + CO2 + 2 H+ <=> 2 Oxidized ferredoxin + Pyruvate + CoA (R01196, EC 1.2.7.1, 1.2.7.11). Catalysed by pyruvate ferredoxin oxidoreductase alpha subunit: GCU68_13160; pyruvate ferredoxin oxidoreductase beta subunit: GCU68_13165; 2-oxoglutarate/2-oxoacid ferredoxin oxidoreductase subunit alpha: GCU68_14435; 2-oxoglutarate/2-oxoacid ferredoxin oxidoreductase subunit beta: GCU68_14440.
Sinapyl alcohol <=> Syringyl lignin (R03919, EC 1.11.1.21). Catalysed by catalase-peroxidase: katG (GCU68_10565).
Dopamine <=> 3,4-Dihydroxyphenylacetaldehyde. Dopamine + H2O + Oxygen <=> 3,4-Dihydroxyphenylacetaldehyde + Ammonia + Hydrogen peroxide (R04300, EC 1.4.3.21). Catalysed by primary-amine oxidase: GCU68_08890.
L-Tyrosine <=> 3-(4-Hydroxyphenyl)pyruvate. L-Tyrosine + 2-Oxoglutarate <=> 3-(4-Hydroxyphenyl)pyruvate + L-Glutamate (R00734, EC 2.6.1.1, 2.6.1.9). Catalysed by aspartate aminotransferase: GCU68_00965, GCU68_11235, GCU68_14450; histidinol-phosphate aminotransferase: GCU68_14680.
L-Tyrosine <=> Tyramine. L-Tyrosine <=> Tyramine + CO2 (R00736, EC 4.1.1.25). Catalysed by tyrosine decarboxylase / aspartate 1-decarboxylase: mfnA.
Coniferyl alcohol <=> Guaiacyl lignin (R02596, EC 1.11.1.21). Catalysed by catalase-peroxidase: katG.
4-Coumaryl alcohol <=> p-Hydroxyphenyl lignin (R04007, EC 1.11.1.21). Catalysed by catalase-peroxidase: katG.
Diacetyl <=> (S)-Acetoin. Diacetyl + NADH + H+ <=> (S)-Acetoin + NAD+ (R09078, EC 1.1.1.304). Catalysed by meso-butanediol dehydrogenase / (S,S)-butanediol dehydrogenase / diacetyl reductase: GCU68_11575.
2-Oxoglutarate <=> Succinyl-CoA. 2 Reduced ferredoxin + Succinyl-CoA + CO2 + 2 H+ <=> 2 Oxidized ferredoxin + 2-Oxoglutarate + CoA (R01197, EC 1.2.7.11, 1.2.7.3). Catalysed by 2-oxoglutarate/2-oxoacid ferredoxin oxidoreductase subunit alpha: GCU68_14435; 2-oxoglutarate/2-oxoacid ferredoxin oxidoreductase subunit beta: GCU68_14440.
2-Oxoglutarate <=> Succinyl-CoA. 2-Oxoglutarate + CoA + NAD+ <=> Succinyl-CoA + CO2 + NADH + H+ (R08549, EC 1.2.1.105). Catalysed by dihydrolipoyl dehydrogenase: lpdA.
L-Glutamate <=> L-Glutamyl 5-phosphate. ATP + L-Glutamate <=> ADP + L-Glutamyl 5-phosphate (R00239, EC 2.7.2.11). Catalysed by glutamate 5-kinase: proB (GCU68_04340).
L-Glutamate + L-Aspartate 4-semialdehyde <=> 2-Oxoglutarate + L-2,4-Diaminobutanoate (R06977, EC 2.6.1.76). Catalysed by diaminobutyrate-2-oxoglutarate transaminase: GCU68_01395, GCU68_08380, GCU68_17925.
Links L-2,4-Diaminobutanoate and 1,3-Diaminopropane. L-2,4-Diaminobutanoate <=> 1,3-Diaminopropane + CO2 (R07650, EC 4.1.1.86). Catalysed by L-2,4-diaminobutyrate decarboxylase: GCU68_17920.
Protoporphyrin <=> Magnesium protoporphyrin. ATP + Protoporphyrin + Magnesium cation + H2O <=> ADP + Orthophosphate + Magnesium protoporphyrin + 2 H+ (R03877, EC 6.6.1.1). Catalysed by magnesium chelatase subunit D: GCU68_10975.
Heme <=> Heme O. Heme + H2O + trans,trans-Farnesyl diphosphate <=> Heme O + Diphosphate (R07411, EC 2.5.1.141). Catalysed by heme o synthase: GCU68_11000.
Heme O <=> Heme A. Heme O + H2O + 2 Acceptor <=> Heme A + 2 Reduced acceptor (R07412, EC 1.17.99.9). Catalysed by heme a synthase: GCU68_15635.
3-Phospho-D-glycerate <=> 3-Phospho-D-glyceroyl phosphate. ATP + 3-Phospho-D-glycerate <=> ADP + 3-Phospho-D-glyceroyl phosphate (R01512, EC 2.7.2.3). Catalysed by phosphoglycerate kinase: pgk (GCU68_13770).
3-Phospho-D-glycerate <=> 3-Phosphonooxypyruvate. 3-Phospho-D-glycerate + NAD+ <=> 3-Phosphonooxypyruvate + NADH + H+ (R01513, EC 1.1.1.95). Catalysed by D-3-phosphoglycerate dehydrogenase / 2-oxoglutarate reductase: GCU68_06610.
L-Serine <=> Pyruvate. L-Serine <=> Pyruvate + Ammonia (R00220, EC 4.3.1.19). Catalysed by threonine dehydratase: GCU68_01365, GCU68_02285, GCU68_06370.
L-Serine <=> O-Phospho-L-serine. O-Phospho-L-serine + H2O <=> L-Serine + Orthophosphate (R00582, EC 3.1.3.3). Catalysed by phosphoserine phosphatase: serB (GCU68_06590).
2-(2'-Methylthio)ethylmalic acid <=> 3-(2'-Methylthio)ethylmalic acid (R08620, EC 4.2.1.170). Catalysed by 3-isopropylmalate/(R)-2-methylmalate dehydratase large subunit: leuC.
2-Oxo-5-methylthiopentanoic acid <=> Homomethionine. 2-Oxo-5-methylthiopentanoic acid + L-Amino acid <=> Homomethionine + 2-Oxo acid (R08622, EC 2.6.1.-). Catalysed by branched-chain amino acid aminotransferase: GCU68_01220, GCU68_12695.
L-Homocysteine <=> L-Methionine. 5-Methyltetrahydropteroyltri-L-glutamate + L-Homocysteine <=> Tetrahydropteroyltri-L-glutamate + L-Methionine (R04405, EC 2.1.1.14). Catalysed by 5-methyltetrahydropteroyltriglutamate--homocysteine methyltransferase: GCU68_00840, GCU68_00845.
D-Glycerate <=> 2-Phospho-D-glycerate. D-Glycerate + ATP <=> 2-Phospho-D-glycerate + ADP (R08572, EC 2.7.1.165). Catalysed by glycerate 2-kinase: GCU68_00680.
2-Phospho-D-glycerate <=> Phosphoenolpyruvate. 2-Phospho-D-glycerate <=> Phosphoenolpyruvate + H2O (R00658, EC 4.2.1.11). Catalysed by enolase 1/2/3: GCU68_00135.
2-Phospho-D-glycerate <=> 3-Phospho-D-glycerate (R01518, EC 5.4.2.12). Catalysed by 2,3-bisphosphoglycerate-independent phosphoglycerate mutase: GCU68_09330.
Ammonia <=> L-Glutamine. L-Glutamine + H2O <=> L-Glutamate + Ammonia (R00256, EC 3.5.1.2, 6.3.5.5). Catalysed by carbamoyl-phosphate synthase large subunit: carB; carbamoyl-phosphate synthase small subunit: carA; phosphoribosylformylglycinamidine synthase subunit PurQ / glutaminase: purQ (GCU68_09490).
L-Proline <=> (S)-1-Pyrroline-5-carboxylate. L-Proline + NAD+ <=> (S)-1-Pyrroline-5-carboxylate + NADH + H+ (R01248, EC 1.5.1.2). Catalysed by pyrroline-5-carboxylate reductase: proC (GCU68_04345).
L-Proline <=> (S)-1-Pyrroline-5-carboxylate. L-Proline + NADP+ <=> (S)-1-Pyrroline-5-carboxylate + NADPH + H+ (R01251, EC 1.5.1.2). Catalysed by pyrroline-5-carboxylate reductase: proC.
L-Proline <=> (S)-1-Pyrroline-5-carboxylate. L-Proline + Quinone <=> (S)-1-Pyrroline-5-carboxylate + Hydroquinone (R01253, EC 1.5.5.2). Catalysed by proline dehydrogenase: GCU68_01400, GCU68_19805.
ATP + Glycerol <=> ADP + sn-Glycerol 3-phosphate (R00847, EC 2.7.1.30). Catalysed by glycerol kinase: glpK (GCU68_01270).
Links D-Glyceraldehyde and D-Glycerate. D-Glyceraldehyde + NAD+ + H2O <=> D-Glycerate + NADH + H+ (R01752, EC 1.2.1.3). Catalysed by aldehyde dehydrogenase (NAD+): GCU68_12300, GCU68_18690, GCU68_19795, GCU68_20040.
Phosphatidylserine <=> Phosphatidylethanolamine. Phosphatidylserine <=> Phosphatidylethanolamine + CO2 (R02055, EC 4.1.1.65). Catalysed by phosphatidylserine decarboxylase: GCU68_21010.
Phosphatidylethanolamine <=> Phosphatidyl-N-methylethanolamine. S-Adenosyl-L-methionine + Phosphatidylethanolamine <=> S-Adenosyl-L-homocysteine + Phosphatidyl-N-methylethanolamine (R02056, EC 2.1.1.17). Catalysed by phosphatidylethanolamine/phosphatidyl-N-methylethanolamine N-methyltransferase: GCU68_13270.
Phosphatidyl-N-methylethanolamine <=> Phosphatidyl-N-dimethylethanolamine. S-Adenosyl-L-methionine + Phosphatidyl-N-methylethanolamine <=> S-Adenosyl-L-homocysteine + Phosphatidyl-N-dimethylethanolamine (R03424, EC 2.1.1.71). Catalysed by phosphatidylethanolamine/phosphatidyl-N-methylethanolamine N-methyltransferase: GCU68_13270.
Phosphatidyl-N-dimethylethanolamine <=> Phosphatidylcholine. S-Adenosyl-L-methionine + Phosphatidyl-N-dimethylethanolamine <=> S-Adenosyl-L-homocysteine + Phosphatidylcholine (R01320, EC 2.1.1.71). Catalysed by phosphatidylethanolamine/phosphatidyl-N-methylethanolamine N-methyltransferase: GCU68_13270.
ADP <=> ATP. ATP + NDP <=> ADP + Nucleoside triphosphate (R00331, EC 2.7.4.6). Catalysed by nucleoside-diphosphate kinase: GCU68_00245.
L-Glutamate 5-semialdehyde <=> L-Glutamyl 5-phosphate. L-Glutamate 5-semialdehyde + Orthophosphate + NADP+ <=> L-Glutamyl 5-phosphate + NADPH + H+ (R03313, EC 1.2.1.41). Catalysed by glutamate-5-semialdehyde dehydrogenase: GCU68_04335.
N-Methylputrescine <=> 1-Methylpyrrolinium. N-Methylputrescine + Oxygen + H+ <=> 1-Methylpyrrolinium + Hydrogen peroxide + Ammonia (R04027, EC 1.4.3.21). Catalysed by primary-amine oxidase: GCU68_08890.
sn-Glycerol 3-phosphate <=> Glycerone phosphate. sn-Glycerol 3-phosphate + FAD <=> Glycerone phosphate + FADH2 (R00848, EC 1.1.5.3). Catalysed by glycerol-3-phosphate dehydrogenase: glpA (GCU68_01275), GCU68_20540; glycerol-3-phosphate dehydrogenase subunit B: glpB (GCU68_01280); glycerol-3-phosphate dehydrogenase subunit C: GCU68_01285.
D-Fructose 1,6-bisphosphate <=> Glycerone phosphate + D-Glyceraldehyde 3-phosphate (R01068, EC 4.1.2.13). Catalysed by fructose-bisphosphate aldolase, class I: GCU68_12210; fructose-bisphosphate aldolase / 2-amino-3,7-dideoxy-D-threo-hept-6-ulosonate synthase: GCU68_10270.
D-Glyceraldehyde 3-phosphate <=> Glycerone phosphate (R01015, EC 5.3.1.1). Catalysed by triosephosphate isomerase (TIM): GCU68_02705, tpiA (GCU68_14660).
D-Glyceraldehyde 3-phosphate <=> 3-Phospho-D-glyceroyl phosphate. D-Glyceraldehyde 3-phosphate + Orthophosphate + NAD+ <=> 3-Phospho-D-glyceroyl phosphate + NADH + H+ (R01061, EC 1.2.1.59). Catalysed by glyceraldehyde-3-phosphate dehydrogenase (NAD(P)+) (phosphorylating): GCU68_04815.
D-Glyceraldehyde 3-phosphate <=> 3-Phospho-D-glyceroyl phosphate. D-Glyceraldehyde 3-phosphate + Orthophosphate + NADP+ <=> 3-Phospho-D-glyceroyl phosphate + NADPH + H+ (R01063, EC 1.2.1.59). Catalysed by glyceraldehyde-3-phosphate dehydrogenase (NAD(P)+) (phosphorylating): GCU68_04815.
D-Ribose 5-phosphate <=> 5-Phospho-alpha-D-ribose 1-diphosphate. ATP + D-Ribose 5-phosphate <=> AMP + 5-Phospho-alpha-D-ribose 1-diphosphate (R01049, EC 2.7.6.1). Catalysed by ribose-phosphate pyrophosphokinase: GCU68_06660.
D-Ribose 5-phosphate <=> D-Ribulose 5-phosphate (R01056, EC 5.3.1.6). Catalysed by ribose 5-phosphate isomerase A: rpiA (GCU68_06160).
D-Fructose 6-phosphate <=> D-Fructose 1,6-bisphosphate. D-Fructose 1,6-bisphosphate + H2O <=> D-Fructose 6-phosphate + Orthophosphate (R00762, EC 3.1.3.11). Catalysed by fructose-1,6-bisphosphatase I: GCU68_12215.
L-Aspartate 4-semialdehyde + 6-Deoxy-5-ketofructose 1-phosphate <=> 2-Amino-3,7-dideoxy-D-threo-hept-6-ulosonic acid. L-Aspartate 4-semialdehyde + 6-Deoxy-5-ketofructose 1-phosphate <=> 2-Amino-3,7-dideoxy-D-threo-hept-6-ulosonic acid + Hydroxypyruvaldehyde phosphate (R08568, EC 2.2.1.10). Catalysed by fructose-bisphosphate aldolase / 2-amino-3,7-dideoxy-D-threo-hept-6-ulosonate synthase: GCU68_10270.
2-Amino-3,7-dideoxy-D-threo-hept-6-ulosonic acid <=> 3-Dehydroquinate. 2-Amino-3,7-dideoxy-D-threo-hept-6-ulosonic acid + H2O + NAD+ <=> 3-Dehydroquinate + Ammonia + NADH + H+ (R08569, EC 1.4.1.24). Catalysed by 3-dehydroquinate synthase II: GCU68_10245.
D-Fructose 6-phosphate <=> D-Fructose 1,6-bisphosphate. ADP + D-Fructose 6-phosphate <=> AMP + D-Fructose 1,6-bisphosphate (R05805, EC 2.7.1.146). Catalysed by ADP-dependent phosphofructokinase/glucokinase: GCU68_12220.
2-Oxoadipate <=> Glutaryl-CoA. 2-Oxoadipate + CoA + NAD+ <=> Glutaryl-CoA + CO2 + NADH + H+ (R01933, EC 1.2.1.-). Catalysed by dihydrolipoyl dehydrogenase: lpdA.
Glutaryl-CoA <=> Crotonoyl-CoA. Glutaryl-CoA + Electron-transferring flavoprotein <=> Crotonoyl-CoA + Reduced electron-transferring flavoprotein + CO2 (R02488, EC 1.3.8.6). Catalysed by glutaryl-CoA dehydrogenase: GCU68_08385, GCU68_17875, GCU68_19345.
Indole <=> L-Tryptophan. L-Serine + Indole <=> L-Tryptophan + H2O (R00674, EC 4.2.1.20). Catalysed by tryptophan synthase alpha chain: GCU68_10275; tryptophan synthase beta chain: trpB.
L-Arginine <=> Urea + L-Ornithine. L-Arginine + H2O <=> L-Ornithine + Urea (R00551, EC 3.5.3.1). Catalysed by arginase: rocF (GCU68_16255).
Urea <=> Urea-1-carboxylate. ATP + Urea + HCO3- <=> ADP + Orthophosphate + Urea-1-carboxylate (R00774, EC 6.3.4.6). Catalysed by urea/guanidine carboxylase: GCU68_20990.
L-Arginine <=> Agmatine. L-Arginine <=> Agmatine + CO2 (R00566, EC 4.1.1.19). Catalysed by arginine decarboxylase: GCU68_08590.
Agmatine <=> Putrescine. Agmatine + H2O <=> Putrescine + Urea (R01157, EC 3.5.3.11). Catalysed by agmatinase: speB (GCU68_09180).
Propanoyl-CoA <=> (S)-Methylmalonyl-CoA. ATP + Propanoyl-CoA + HCO3- <=> ADP + Orthophosphate + (S)-Methylmalonyl-CoA (R01859, EC 6.4.1.3). Catalysed by acetyl-CoA/propionyl-CoA/long-chain acyl-CoA carboxylase, biotin carboxylase, biotin carboxyl carrier protein: GCU68_06280, GCU68_15425, GCU68_20970; acetyl-CoA/propionyl-CoA carboxylase carboxyl transferase subunit: GCU68_15395; acetyl-CoA/propionyl-CoA carboxylase, PccX subunit: GCU68_15400.
Prephenate <=> 3-(4-Hydroxyphenyl)pyruvate. Prephenate + NAD+ <=> 3-(4-Hydroxyphenyl)pyruvate + CO2 + NADH + H+ (R01728, EC 1.3.1.12). Catalysed by prephenate dehydrogenase: GCU68_13090.
Isocitrate <=> Oxalosuccinate. Isocitrate + NADP+ <=> Oxalosuccinate + NADPH + H+ (R01899, EC 1.1.1.42). Catalysed by isocitrate dehydrogenase: icd (GCU68_03295).
Oxalosuccinate <=> 2-Oxoglutarate. Oxalosuccinate <=> 2-Oxoglutarate + CO2 (R00268, EC 1.1.1.42). Catalysed by isocitrate dehydrogenase: icd.
(S)-Malate <=> Fumarate. (S)-Malate <=> Fumarate + H2O (R01082, EC 4.2.1.2). Catalysed by fumarate hydratase, class II: GCU68_15070.
D-Glucose 1-phosphate <=> alpha-D-Glucose 6-phosphate (R00959, EC 5.4.2.2). Catalysed by phosphomannomutase / phosphoglucomutase: glmM.
alpha-D-Glucose 6-phosphate <=> beta-D-Glucose 6-phosphate (R02739, EC 5.3.1.9). Catalysed by glucose-6-phosphate isomerase: GCU68_09915.
6-Phospho-D-gluconate <=> D-Ribulose 5-phosphate. 6-Phospho-D-gluconate + NADP+ <=> D-Ribulose 5-phosphate + CO2 + NADPH + H+ (R01528, EC 1.1.1.44). Catalysed by 6-phosphogluconate dehydrogenase: gnd (GCU68_08495).
6-Phospho-D-gluconate <=> D-Ribulose 5-phosphate. 6-Phospho-D-gluconate + NAD+ <=> D-Ribulose 5-phosphate + CO2 + NADH + H+ (R10221, EC 1.1.1.343). Catalysed by 6-phosphogluconate dehydrogenase: gnd.
beta-D-Glucose 6-phosphate <=> D-Glucono-1,5-lactone 6-phosphate. beta-D-Glucose 6-phosphate + NAD+ <=> D-Glucono-1,5-lactone 6-phosphate + NADH + H+ (R10907, EC 1.1.1.388). Catalysed by NAD+ dependent glucose-6-phosphate dehydrogenase: GCU68_03710.
alpha-D-Glucose 6-phosphate <=> beta-D-Fructose 6-phosphate (R02740, EC 5.3.1.9). Catalysed by glucose-6-phosphate isomerase: GCU68_09915.
alpha-D-Glucose 6-phosphate <=> D-Fructose 6-phosphate (R13199, EC 5.3.1.9). Catalysed by glucose-6-phosphate isomerase: GCU68_09915.
D-Glucose 1-phosphate <=> D-Glucose 6-phosphate (R08639, EC 5.4.2.2). Catalysed by phosphomannomutase / phosphoglucomutase: glmM.
D-Glucose 6-phosphate <=> D-Glucose. ATP + D-Glucose <=> ADP + D-Glucose 6-phosphate (R00299, EC 2.7.1.2). Catalysed by glucokinase: GCU68_02640, GCU68_18650.
D-Glucose <=> D-Glucono-1,5-lactone. D-Glucose + Quinone <=> D-Glucono-1,5-lactone + Hydroquinone (R00305, EC 1.1.5.9). Catalysed by glucose dehydrogenase: GCU68_04030.
D-Glucose 6-phosphate <=> D-Fructose 6-phosphate (R00771, EC 5.3.1.9). Catalysed by glucose-6-phosphate isomerase: GCU68_09915.
1D-myo-Inositol 3-phosphate <=> myo-Inositol. 1D-myo-Inositol 3-phosphate + H2O <=> myo-Inositol + Orthophosphate (R01187, EC 3.1.3.25). Catalysed by myo-inositol-1(or 4)-monophosphatase: GCU68_15555, GCU68_16410, GCU68_20215.
myo-Inositol <=> 2,4,6/3,5-Pentahydroxycyclohexanone. myo-Inositol + NAD+ <=> 2,4,6/3,5-Pentahydroxycyclohexanone + NADH + H+ (R01183, EC 1.1.1.18). Catalysed by myo-inositol 2-dehydrogenase / D-chiro-inositol 1-dehydrogenase: GCU68_21160.
Starch <=> D-Glucose 1-phosphate. Starch + Orthophosphate <=> Amylose + D-Glucose 1-phosphate (R02111, EC 2.4.1.1). Catalysed by 4-alpha-glucanotransferase: malQ (GCU68_03470).
L-Homoserine <=> O-Succinyl-L-homoserine. Succinyl-CoA + L-Homoserine <=> CoA + O-Succinyl-L-homoserine (R01777, EC 2.3.1.46). Catalysed by homoserine O-acetyltransferase/O-succinyltransferase: metX (GCU68_06580).
Succinate <=> Succinyl-CoA. ATP + Succinate + CoA <=> ADP + Orthophosphate + Succinyl-CoA (R00405, EC 6.2.1.5). Catalysed by succinyl-CoA synthetase alpha subunit: sucD (GCU68_15525); succinyl-CoA synthetase beta subunit: sucC (GCU68_15530).
Succinate <=> Fumarate. Quinone + Succinate <=> Hydroquinone + Fumarate (R02164, EC 1.3.5.1). Catalysed by succinate dehydrogenase flavoprotein subunit: GCU68_10555, GCU68_10605; succinate dehydrogenase iron-sulfur subunit: sdhB (GCU68_10600); succinate dehydrogenase cytochrome b subunit: sdhC (GCU68_10590); succinate dehydrogenase membrane anchor subunit: GCU68_10595.
Succinate <=> Succinyl-CoA. Succinyl-CoA + Acetate <=> Acetyl-CoA + Succinate (R10343, EC 2.8.3.18). Catalysed by succinyl-CoA:acetate CoA-transferase: GCU68_04230.
L-Threonine <=> Glycine. L-Threonine <=> Glycine + Acetaldehyde (R00751, EC 4.1.2.48). Catalysed by threonine aldolase: GCU68_05050.
L-Threonine <=> 2-Oxobutanoate. L-Threonine <=> 2-Oxobutanoate + Ammonia (R00996, EC 4.3.1.19). Catalysed by threonine dehydratase: GCU68_01365, GCU68_02285, GCU68_06370.
beta-Citronellol <=> (R)-(+)-Citronellal. beta-Citronellol + NAD+ <=> (R)-(+)-Citronellal + NADH + H+ (R10125, EC 1.1.1.-). Catalysed by citronellol/citronellal dehydrogenase: GCU68_02190.
Cadaverine <=> 5-Aminopentanal. Cadaverine + H2O + Oxygen <=> 5-Aminopentanal + Ammonia + Hydrogen peroxide (R06740, EC 1.4.3.21). Catalysed by primary-amine oxidase: GCU68_08890.
AMP <=> ADP. ATP + AMP <=> 2 ADP (R00127, EC 2.7.4.3). Catalysed by adenylate kinase: GCU68_16210; adenylate kinase: GCU68_14675.
IMP <=> 1-(5'-Phosphoribosyl)-5-formamido-4-imidazolecarboxamide. IMP + H2O <=> 1-(5'-Phosphoribosyl)-5-formamido-4-imidazolecarboxamide (R01127, EC 3.5.4.10). Catalysed by IMP cyclohydrolase: GCU68_06090.
IMP <=> Xanthosine 5'-phosphate. IMP + NAD+ + H2O <=> Xanthosine 5'-phosphate + NADH + H+ (R01130, EC 1.1.1.205). Catalysed by IMP dehydrogenase: guaB (GCU68_14550).
Xanthosine 5'-phosphate <=> Xanthosine. Xanthosine 5'-phosphate + H2O <=> Xanthosine + Orthophosphate (R02719, EC 3.1.3.5). Catalysed by 5'/3'-nucleotidase: surE (GCU68_13080), surE (GCU68_13320).
L-Asparagine <=> L-Aspartate. L-Asparagine + H2O <=> L-Aspartate + Ammonia (R00485, EC 3.5.1.1). Catalysed by L-asparaginase: GCU68_04270, GCU68_05450, GCU68_20205.
L-Asparagine <=> L-Aspartate. ATP + L-Aspartate + L-Glutamine + H2O <=> AMP + Diphosphate + L-Asparagine + L-Glutamate (R00578, EC 6.3.5.4). Catalysed by asparagine synthase (glutamine-hydrolysing): GCU68_15320, GCU68_21085.
N-Acetylornithine <=> L-Ornithine. N-Acetylornithine + H2O <=> Acetate + L-Ornithine (R00669, EC 3.5.1.16). Catalysed by acetylornithine deacetylase: GCU68_07860, GCU68_18010.
5-Phosphoribosylamine <=> 5-Phospho-alpha-D-ribose 1-diphosphate. 5-Phosphoribosylamine + Diphosphate + L-Glutamate <=> L-Glutamine + 5-Phospho-alpha-D-ribose 1-diphosphate + H2O (R01072, EC 2.4.2.14). Catalysed by amidophosphoribosyltransferase: purF (GCU68_01110).
L-Leucine <=> 4-Methyl-2-oxopentanoate. L-Leucine + 2-Oxoglutarate <=> 4-Methyl-2-oxopentanoate + L-Glutamate (R01090, EC 2.6.1.42). Catalysed by branched-chain amino acid aminotransferase: GCU68_01220, GCU68_12695.
Butanoyl-CoA <=> Crotonoyl-CoA. Butanoyl-CoA + FAD <=> FADH2 + Crotonoyl-CoA (R01175, EC 1.3.8.7). Catalysed by acyl-CoA dehydrogenase: GCU68_02215, GCU68_04220, GCU68_06285, GCU68_16475, GCU68_20765.
beta-D-Glucose <=> beta-D-Glucose 6-phosphate. ATP + beta-D-Glucose <=> ADP + beta-D-Glucose 6-phosphate (R01600, EC 2.7.1.2). Catalysed by glucokinase: GCU68_02640, GCU68_18650.
beta-D-Glucose <=> beta-D-Glucose 6-phosphate. beta-D-Glucose + ADP <=> beta-D-Glucose 6-phosphate + AMP (R09086, EC 2.7.1.147). Catalysed by ADP-dependent phosphofructokinase/glucokinase: GCU68_12220.
alpha-D-Glucose <=> alpha-D-Glucose 6-phosphate. ATP + alpha-D-Glucose <=> ADP + alpha-D-Glucose 6-phosphate (R01786, EC 2.7.1.2). Catalysed by glucokinase: GCU68_02640, GCU68_18650.
Prunasin <=> Mandelonitrile. Prunasin + H2O <=> Mandelonitrile + D-Glucose (R02558, EC 3.2.1.21). Catalysed by beta-glucosidase: GCU68_20180.
(R,R)-Butane-2,3-diol <=> (R)-Acetoin. (R,R)-Butane-2,3-diol + NAD+ <=> (R)-Acetoin + NADH + H+ (R02946, EC 1.1.1.4). Catalysed by (R,R)-butanediol dehydrogenase / meso-butanediol dehydrogenase / diacetyl reductase: GCU68_19785; meso-butanediol dehydrogenase / (S,S)-butanediol dehydrogenase / diacetyl reductase: GCU68_11575.
Prunasin <=> Amygdalin. Prunasin + D-Glucose <=> Amygdalin + H2O (R02985, EC 3.2.1.21). Catalysed by beta-glucosidase: GCU68_20180.
(S)-3-Hydroxybutanoyl-CoA <=> Crotonoyl-CoA. (S)-3-Hydroxybutanoyl-CoA <=> Crotonoyl-CoA + H2O (R03026, EC 4.2.1.150). Catalysed by short-chain-enoyl-CoA hydratase: GCU68_05230, GCU68_19365, GCU68_19455, GCU68_20555.
(S)-2-Methylbutanoyl-CoA <=> 2-Methylbut-2-enoyl-CoA. (S)-2-Methylbutanoyl-CoA + Acceptor <=> 2-Methylbut-2-enoyl-CoA + Reduced acceptor (R03172, EC 1.3.8.7). Catalysed by acyl-CoA dehydrogenase: GCU68_02215, GCU68_04220, GCU68_06285, GCU68_16475, GCU68_20765.
(S,S)-Butane-2,3-diol <=> (S)-Acetoin. (S,S)-Butane-2,3-diol + NAD+ <=> (S)-Acetoin + NADH + H+ (R03707, EC 1.1.1.76). Catalysed by meso-butanediol dehydrogenase / (S,S)-butanediol dehydrogenase / diacetyl reductase: GCU68_11575.
5-Phosphoribosylamine <=> 5'-Phosphoribosylglycinamide. ATP + 5-Phosphoribosylamine + Glycine <=> ADP + Orthophosphate + 5'-Phosphoribosylglycinamide (R04144, EC 6.3.4.13). Catalysed by phosphoribosylamine---glycine ligase: purD (GCU68_14120).
5'-Phosphoribosylglycinamide <=> 5'-Phosphoribosyl-N-formylglycinamide. 10-Formyltetrahydrofolate + 5'-Phosphoribosylglycinamide <=> Tetrahydrofolate + 5'-Phosphoribosyl-N-formylglycinamide (R04325, EC 2.1.2.2). Catalysed by phosphoribosylglycinamide/phosphoribosylaminoimidazolecarboxamide formyltransferase: purH (GCU68_10040).
5'-Phosphoribosyl-N-formylglycinamide <=> 2-(Formamido)-N1-(5'-phosphoribosyl)acetamidine. ATP + 5'-Phosphoribosyl-N-formylglycinamide + L-Glutamine + H2O <=> ADP + Orthophosphate + 2-(Formamido)-N1-(5'-phosphoribosyl)acetamidine + L-Glutamate (R04463, EC 6.3.5.3). Catalysed by phosphoribosylformylglycinamidine synthase subunit PurS: purS (GCU68_09485); phosphoribosylformylglycinamidine synthase subunit PurQ / glutaminase: purQ; phosphoribosylformylglycinamidine synthase subunit PurL: purL (GCU68_13620).
2-(Formamido)-N1-(5'-phosphoribosyl)acetamidine <=> Aminoimidazole ribotide. ATP + 2-(Formamido)-N1-(5'-phosphoribosyl)acetamidine <=> ADP + Orthophosphate + Aminoimidazole ribotide (R04208, EC 6.3.3.1). Catalysed by phosphoribosylformylglycinamidine cyclo-ligase: GCU68_13865.
Aminoimidazole ribotide <=> 5-Carboxyamino-1-(5-phospho-D-ribosyl)imidazole. ATP + Aminoimidazole ribotide + HCO3- <=> ADP + Orthophosphate + 5-Carboxyamino-1-(5-phospho-D-ribosyl)imidazole (R07404, EC 6.3.4.18). Catalysed by 5-(carboxyamino)imidazole ribonucleotide synthase: GCU68_11245.
5-Carboxyamino-1-(5-phospho-D-ribosyl)imidazole <=> 1-(5-Phospho-D-ribosyl)-5-amino-4-imidazolecarboxylate (R07405, EC 5.4.99.18). Catalysed by 5-(carboxyamino)imidazole ribonucleotide mutase: GCU68_11250.
1-(5-Phospho-D-ribosyl)-5-amino-4-imidazolecarboxylate <=> 1-(5'-Phosphoribosyl)-5-amino-4-(N-succinocarboxamide)-imidazole. ATP + 1-(5-Phospho-D-ribosyl)-5-amino-4-imidazolecarboxylate + L-Aspartate <=> ADP + Orthophosphate + 1-(5'-Phosphoribosyl)-5-amino-4-(N-succinocarboxamide)-imidazole (R04591, EC 6.3.2.6). Catalysed by phosphoribosylaminoimidazole-succinocarboxamide synthase: GCU68_09430.
1-(5'-Phosphoribosyl)-5-amino-4-(N-succinocarboxamide)-imidazole <=> 1-(5'-Phosphoribosyl)-5-amino-4-imidazolecarboxamide. 1-(5'-Phosphoribosyl)-5-amino-4-(N-succinocarboxamide)-imidazole <=> Fumarate + 1-(5'-Phosphoribosyl)-5-amino-4-imidazolecarboxamide (R04559, EC 4.3.2.2). Catalysed by adenylosuccinate lyase: purB (GCU68_10045).
1-(5'-Phosphoribosyl)-5-amino-4-imidazolecarboxamide <=> 1-(5'-Phosphoribosyl)-5-formamido-4-imidazolecarboxamide. 10-Formyltetrahydrofolate + 1-(5'-Phosphoribosyl)-5-amino-4-imidazolecarboxamide <=> Tetrahydrofolate + 1-(5'-Phosphoribosyl)-5-formamido-4-imidazolecarboxamide (R04560, EC 2.1.2.3). Catalysed by phosphoribosylglycinamide/phosphoribosylaminoimidazolecarboxamide formyltransferase: purH.
alpha-D-Glucose <=> alpha-D-Glucose 6-phosphate. alpha-D-Glucose + ADP <=> alpha-D-Glucose 6-phosphate + AMP (R09085, EC 2.7.1.147). Catalysed by ADP-dependent phosphofructokinase/glucokinase: GCU68_12220.
meso-2,3-Butanediol <=> (S)-Acetoin. meso-2,3-Butanediol + NAD+ <=> (S)-Acetoin + NADH + H+ (R10504, EC 1.1.1.-). Catalysed by (R,R)-butanediol dehydrogenase / meso-butanediol dehydrogenase / diacetyl reductase: GCU68_19785.
meso-2,3-Butanediol <=> (R)-Acetoin. meso-2,3-Butanediol + NAD+ <=> (R)-Acetoin + NADH + H+ (R10505, EC 1.1.1.-). Catalysed by meso-butanediol dehydrogenase / (S,S)-butanediol dehydrogenase / diacetyl reductase: GCU68_11575.
Very-long-chain acyl-CoA <=> Very-long-chain alpha-carboxyacyl-CoA. ATP + Very-long-chain acyl-CoA + HCO3- <=> ADP + Orthophosphate + Very-long-chain alpha-carboxyacyl-CoA (R13256, EC 6.4.1.-). Catalysed by acetyl-CoA/propionyl-CoA/long-chain acyl-CoA carboxylase, biotin carboxylase, biotin carboxyl carrier protein: GCU68_06280, GCU68_15425, GCU68_20970.
D-Fructose <=> D-Fructose 6-phosphate. ATP + D-Fructose <=> ADP + D-Fructose 6-phosphate (R00760, EC 2.7.1.4). Catalysed by fructokinase: GCU68_00830.
Sucrose <=> D-Fructose. Sucrose + H2O <=> D-Fructose + D-Glucose (R00801, EC 3.2.1.26). Catalysed by beta-fructofuranosidase: GCU68_19510.
UDP-glucose <=> alpha,alpha'-Trehalose 6-phosphate. UDP-glucose + alpha-D-Glucose 6-phosphate <=> UDP + alpha,alpha'-Trehalose 6-phosphate (R02737, EC 2.4.1.15). Catalysed by trehalose 6-phosphate synthase/phosphatase: GCU68_20915.
alpha,alpha'-Trehalose 6-phosphate <=> alpha,alpha-Trehalose. alpha,alpha'-Trehalose 6-phosphate + H2O <=> alpha,alpha-Trehalose + Orthophosphate (R02778, EC 3.1.3.12). Catalysed by trehalose 6-phosphate phosphatase: otsB (GCU68_20910); trehalose 6-phosphate synthase/phosphatase: GCU68_20915.
Prephytoene diphosphate <=> all-trans-Phytoene + Diphosphate (R07270, EC 2.5.1.32). Catalysed by 15-cis-phytoene synthase: GCU68_01905.
Enzyme N6-(dihydrolipoyl)lysine + NAD+ <=> Enzyme N6-(lipoyl)lysine + NADH + H+ (R07618, EC 1.8.1.4). Catalysed by dihydrolipoyl dehydrogenase: lpdA.

Other genes on the map
GCU68_04995: acetylglutamate/acetylaminoadipate kinase [K05828; EC 2.7.2.17, 2.7.2.19]
GCU68_05000: N-acetyl-gamma-glutamyl-phosphate reductase [K05829; EC 1.2.1.103, 1.2.1.106]
GCU68_04990: aminotransferase class III-fold pyridoxal phosphate-dependent enzyme [K05830; EC 2.6.1.118, 2.6.1.124]

Modules complete in this genome
Valine/isoleucine biosynthesis, pyruvate => valine / 2-oxobutanoate => isoleucine (M00019)
Cysteine biosynthesis, serine => cysteine (M00021)
Tryptophan biosynthesis, chorismate => tryptophan (M00023)
C10-C20 isoprenoid biosynthesis, bacteria (M00364)
C10-C20 isoprenoid biosynthesis, archaea (M00365)
Histidine biosynthesis, PRPP => histidine (M00026)
Threonine biosynthesis, aspartate => homoserine => threonine (M00018)
Leucine biosynthesis, 2-oxoisovalerate => 2-oxoisocaproate (M00432)
C5 isoprenoid biosynthesis, mevalonate pathway, archaea (M00849)
Heme biosynthesis, archaea, siroheme => heme (M00847)
Bacterioruberin biosynthesis, archaea, lycopene => bacterioruberin (M01041)
